KBase model GCF_000317855.1: Inorganic Ion Transport and Metabolism
Organism: Streptococcus dysgalactiae subsp. equisimilis AC-2713
8 reactions and 14 genes.
The model file names no subsystems; reactions are grouped by the subsystem or pathway that their identifiers have in BiGG, VMH, KEGG or MetaCyc, so a group may be only a fragment of its pathway.

1. nitrite transport in via proton symport, reversible
   H+ [extracellular space] + Nitrite [extracellular space] ⇌ H+ [cytosol] + Nitrite [cytosol]
   Genes: SDSE_RS17960

2. Cadmium-translocating P-type ATPase, EC 3.6.3.3, 3.6.3.46, 3.A.3.-.-
   H2O [cytosol] + ATP [cytosol] + Cd2+ [cytosol] → ADP [cytosol] + Phosphate [cytosol] + H+ [cytosol] + Cd2+ [extracellular space]
   Genes: SDSE_RS17985

3. iron (II) transport via ABC system
   H2O [cytosol] + ATP [cytosol] + Fe2+ [extracellular space] → ADP [cytosol] + Phosphate [cytosol] + H+ [cytosol] + Fe2+ [cytosol]
   Genes: SDSE_RS18080

4. phosphate-transporting ATPase, EC 3.6.3.27, 3.A.1.7.-, 7.3.2.1
   H2O [cytosol] + ATP [cytosol] + Phosphate [extracellular space] ⇌ ADP [cytosol] + 2 Phosphate [cytosol] + H+ [cytosol]
   Genes: SDSE_RS15730 and SDSE_RS15725 and SDSE_RS13520 and SDSE_RS15740 and SDSE_RS13515 and SDSE_RS15735 and SDSE_RS13530 and SDSE_RS13525 and SDSE_RS15745

5. zinc transport via ABC system, EC 3.A.1.15.-, 7.2.2.s
   H2O [cytosol] + ATP [cytosol] + Zn2+ [extracellular space] → ADP [cytosol] + Phosphate [cytosol] + Zn2+ [cytosol] + H+ [cytosol]
   Genes: SDSE_RS11255 and SDSE_RS11260

6. ATP phosphohydrolase (ferric-ion-transporting), EC 3.6.3.30, 7.2.2.e
   H2O [cytosol] + ATP [cytosol] + fe3 [extracellular space] → ADP [cytosol] + Phosphate [cytosol] + H+ [cytosol] + fe3 [cytosol]

7. Mercury (Hg+2) ABC transporter
   H2O [cytosol] + ATP [cytosol] + Hg2+ [cytosol] → ADP [cytosol] + Phosphate [cytosol] + H+ [cytosol] + Hg2+ [extracellular space]
   Genes: SDSE_RS17985

8. Hydrogen sulfide oxidation
   Sulfate + H+ → 2 O2 + H2S  (cytosol)

Genes: SDSE_RS17960, SDSE_RS17985, SDSE_RS18080, SDSE_RS15730, SDSE_RS15725, SDSE_RS13520, SDSE_RS15740, SDSE_RS13515, SDSE_RS15735, SDSE_RS13530, SDSE_RS13525, SDSE_RS15745, SDSE_RS11255, SDSE_RS11260